Anaplerotic Reactions in an organism or community that the file does not name
Subsystem of Saldivar2024 - iAS473 - Methylacidiphilum fumariolicum - GEM (zoey-rw/soil_microbe_GEMs), a genome-scale metabolic model of an organism or community that the file does not name. It holds 5 reactions and 6 genes.
The model file names no subsystems; reactions are grouped by the subsystem or pathway that their identifiers have in BiGG, VMH, KEGG or MetaCyc, so a group may be only a fragment of its pathway.

- ATP + oxaloacetate -> ADP + CO2 + phosphoenolpyruvate in the cytosol. Phosphoenolpyruvate carboxykinase (EC 4.1.1.49), encoded by pckA [KZZ20_RS02675]. Rhea 18618; KEGG R00341; MetaNetX MNXR103099.
- D-threo-isocitrate -> glyoxylate + succinate in the cytosol. Isocitrate lyase (EC 4.1.3.1), encoded by aceA [KZZ20_RS02660]. Rhea 13248; KEGG R00479; MetaNetX MNXR191124.
- acetyl-CoA + glyoxylate + H2O -> coenzyme A + (S)-malate + H+ in the cytosol. Malate synthase (EC 2.3.3.9), encoded by KZZ20_RS02655. Rhea 18182; KEGG R00472; MetaNetX MNXR188337.
- diphosphate + H2O -> H+ + 2 phosphate in the cytosol. Inorganic diphosphatase (EC 3.6.1.1), encoded by KZZ20_RS05860 or KZZ20_RS00430. Rhea 24576; KEGG R00004; MetaNetX MNXR145285.
- H+ + (R)-4'-phosphopantothenoyl-L-cysteine -> CO2 + 4'-phosphopantetheine in the cytosol. Phosphoenolpyruvate carboxylase (EC 4.1.1.36), encoded by KZZ20_RS04210. Rhea 16794; KEGG R03269; MetaNetX MNXR103098.